Streptomyces_coelicolor_A3(2)_SEED_model (yw595/SEED): Deoxyribose and Deoxynucleoside Catabolism
Organism: Streptomyces coelicolor A3(2)
4 reactions and 3 genes.

- Phosphate + H+ + Deoxyguanosine <-> Guanine + deoxyribose-1-phosphate in the cytosol. Deoxyguanosine:orthophosphate ribosyltransferase (EC 2.4.2.4), encoded by peg.4872.
- Phosphate + H+ + Deoxyadenosine <-> Adenine + deoxyribose-1-phosphate in the cytosol. Deoxyadenosine:orthophosphate ribosyltransferase (EC 2.4.2.4), encoded by peg.4872.
- deoxyribose-5-phosphate <-> Acetaldehyde + Glyceraldehyde3-phosphate in the cytosol. 2-Deoxy-D-ribose-5-phosphate acetaldehyde-lyase (EC 4.1.2.4), encoded by peg.4869.
- ADP + deoxyribose-5-phosphate <-> ATP + Thyminose in the cytosol. Deoxyribokinase (EC 2.7.1.15), encoded by peg.2712.

Genes: peg.4872, peg.4869, peg.2712